CoA synthesis in Blautia nov ERR2221404
Subsystem of AGORA2 Blautia nov ERR2221404, a genome-scale metabolic model of Blautia nov ERR2221404, version 2.01. It holds 8 reactions and 5 genes.

reaction | equation | compartment | EC | gene rule | PMID
acyl-carrier protein synthase | apoprotein + CoA → acyl carrier protein + H+ + adenosine 3,5-bismonophosphate(4-) | cytosol | 2.7.8.7 | - | -
2 dehydropantoate 2 reductase | 2-Dehydropantoate + H+ + NADPH ⇌ NADP+ + (R)-Pantoate | cytosol | 1.1.1.169 | ERR2221404.contigs.RAST.CDS.3078 | -
Pantothenate Kinase | ATP + (R)-Pantothenate → D-4-Phosphopantothenate + ADP + H+ | cytosol | 2.7.1.33 | ERR2221404.contigs.RAST.CDS.3178 | -
Phosphopantothenate-Cysteine Ligase | D-4-Phosphopantothenate + ATP + L-cysteine → N-((R)-4-Phosphopantothenoyl)-L-cysteine + AMP + H+ + Diphosphate | cytosol | 6.3.2.-, 6.3.2.5 | ERR2221404.contigs.RAST.CDS.3176 | -
Phosphopantothenoylcysteine Decarboxylase | N-((R)-4-Phosphopantothenoyl)-L-cysteine + H+ → CO2 + Pantetheine 4-phosphate | cytosol | 4.1.1.36 | ERR2221404.contigs.RAST.CDS.3176 and ERR2221404.contigs.RAST.CDS.3176 | -
Phosphopantetheine Adenylyltransferase (Ec 2.7.7.3) | ATP + H+ + Pantetheine 4-phosphate → Dephospho-CoA + Diphosphate | cytosol | - | ERR2221404.contigs.RAST.CDS.1577 | -
Dephospho Coenzyme A Kinase | ATP + Dephospho-CoA → ADP + CoA + H+ | cytosol | 2.7.1.24 | ERR2221404.contigs.RAST.CDS.461 | -
(R)-4-Phosphopantothenate:L-Cysteine Ligase Ec:6.3.2.5 | D-4-Phosphopantothenate + CTP + L-cysteine → N-((R)-4-Phosphopantothenoyl)-L-cysteine + CMP + H+ + Diphosphate | cytosol | 6.3.2.5 | ERR2221404.contigs.RAST.CDS.3176 | -